Path2Models BMID000000140677: Fructose and mannose metabolism
Organism: Nostoc azollae (strain 0708)
16 reactions and 17 genes.
The model assigns no subsystems; reactions are grouped by the KEGG pathway of their KEGG reaction, so a group may be only a fragment of its pathway. Arrows are two-way because the pipeline did not curate directions.

reaction | equation | compartment | EC | gene rule | PMID
MNXR2184_i: D-fructose-1,6-bisphosphate D-glyceraldehyde-3-phosphate-lyase (glycerone-phosphate-forming) | D-fructofuranose 1,6-bisphosphate(4-) ⇌ D-glyceraldehyde 3-phosphate + glycerone phosphate | intracellular | 4.1.2.13 | Aazo_2437 or Aazo_4602 | -
MNXR5115_i: D-glyceraldehyde-3-phosphate aldose-ketose-isomerase | glycerone phosphate ⇌ D-glyceraldehyde 3-phosphate | intracellular | 5.3.1.1 | Aazo_1078 | -
MNXR2185_i: D-Fructose 1-phosphate D-glyceraldehyde-3-phosphate-lyase | D-glyceraldehyde + glycerone phosphate ⇌ D-fructofuranose 1-phosphate(2-) | intracellular | 4.1.2.13 | Aazo_2437 or Aazo_4602 | -
MNXR59461_i: Protein-N(pai)-phosphohistidine:sugar N(pai)-phosphotransferase | 2 H(+) + Protein histidine + D-fructofuranose 1-phosphate(2-) ⇌ beta-D-fructofuranose + Protein N(pi)-phospho-L-histidine | intracellular | 2.7.1.69 | Aazo_5089 | -
MNXR55906_i: D-Glucitol:NAD+ 2-oxidoreductase | H(+) + NADH(2-) + beta-D-fructofuranose ⇌ D-glucitol + NAD(+) | intracellular | 1.1.1.12, 1.1.1.14, 1.1.1.15, 1.1.1.9 | Aazo_1007 or Aazo_3723 | -
MNXR35952_i: ATP:D-fructose 6-phosphotransferase | H(+) + ADP + beta-D-fructofuranose 6-phosphate(2-) ⇌ beta-D-fructofuranose + ATP | intracellular | 2.7.1.1, 2.7.1.4 | Aazo_2029 | -
MNXR20480_i: ATP:D-fructose 1-phosphotransferase | H(+) + ADP + D-fructofuranose 1-phosphate(2-) ⇌ beta-D-fructofuranose + ATP | intracellular | 2.7.1.3 | Aazo_5089 | -
MNXR39683_i: D-Fructose-1,6-bisphosphate 1-phosphohydrolase | H2O + D-fructofuranose 1,6-bisphosphate(4-) ⇌ beta-D-fructofuranose 6-phosphate(2-) + phosphate | intracellular | 3.1.3.11 | Aazo_1089 or Aazo_2776 | -
MNXR35641_i: D-mannose-6-phosphate aldose-ketose-isomerase | beta-D-fructofuranose 6-phosphate(2-) ⇌ D-mannopyranose 6-phosphate(2-) | intracellular | 5.3.1.8 | Aazo_0464 or Aazo_0656 | -
MNXR4351_i: D-mannose 6-phosphate 1,6-phosphomutase | alpha-D-mannose 1-phosphate(2-) ⇌ D-mannopyranose 6-phosphate(2-) | intracellular | 5.4.2.8 | Aazo_2028 | -
MNXR39694_i: ATP:D-fructose-6-phosphate 1-phosphotransferase | H(+) + D-fructofuranose 1,6-bisphosphate(4-) + ADP ⇌ ATP + beta-D-fructofuranose 6-phosphate(2-) | intracellular | 2.7.1.11 | Aazo_1089 or Aazo_2776 | -
MNXR39690_i: diphosphate:D-fructose-6-phosphate 1-phosphotransferase | H(+) + D-fructofuranose 1,6-bisphosphate(4-) + phosphate ⇌ diphosphate(3-) + beta-D-fructofuranose 6-phosphate(2-) | intracellular | 2.7.1.90 | Aazo_1089 or Aazo_2776 | -
MNXR3412_i: GTP:alpha-D-mannose-1-phosphate guanylyltransferase | H(+) + GTP + alpha-D-mannose 1-phosphate(2-) ⇌ diphosphate(3-) + GDP-alpha-D-mannose | intracellular | 2.7.7.13 | Aazo_1761 or Aazo_1847 or Aazo_2028 | -
MNXR2783_i: GDP-mannose 4,6-hydro-lyase (GDP-4-dehydro-6-deoxy-D-mannose-forming) | H2O + GDP-4-dehydro-6-deoxy-alpha-D-mannose(2-) ⇌ GDP-alpha-D-mannose | intracellular | 4.2.1.47 | Aazo_1539 or Aazo_2688 | -
MNXR55693_i: GDP:D-mannose-1-phosphate guanylyltransferase | H(+) + GDP-alpha-D-mannose + phosphate ⇌ H(+) + GDP(2-) + alpha-D-mannose 1-phosphate(2-) | intracellular | 2.7.7.22 | Aazo_1761 or Aazo_1847 or Aazo_2028 | -
MNXR2597_i: GDP-L-fucose:NADP+ 4-oxidoreductase (3,5-epimerizing) | H(+) + GDP-4-dehydro-6-deoxy-alpha-D-mannose(2-) + NADPH ⇌ GDP-beta-L-fucose(2-) + NADP(+) | intracellular | 1.1.1.271 | Aazo_2687 | -